# Metabolic pathways - Burkholderia territorii (part 10 of 11)
KEGG pathway btei01100
Organism: Burkholderia territorii (Prokaryotes > Bacteria > Betaproteobacteria > Burkholderia)
The steps and any description are KEGG's general ones. This genome's genes are matched to them by orthology.

[Further reactions]
- Tetrahydrobiopterin <=> 4a-Hydroxytetrahydrobiopterin. L-Phenylalanine + Tetrahydrobiopterin + Oxygen <=> L-Tyrosine + 4a-Hydroxytetrahydrobiopterin (R07211, EC 1.14.16.1). Catalysed by phenylalanine-4-hydroxylase: WS51_11225.
- 4a-Hydroxytetrahydrobiopterin <=> Dihydrobiopterin. 4a-Hydroxytetrahydrobiopterin <=> Dihydrobiopterin + H2O (R04734, EC 4.2.1.96). Catalysed by 4a-hydroxytetrahydrobiopterin dehydratase: WS51_11220.
- Tetrahydrobiopterin <=> 7,8-Dihydrobiopterin. Tetrahydrobiopterin + NADP+ <=> 7,8-Dihydrobiopterin + NADPH + H+ (R11765, EC 1.5.1.3). Catalysed by dihydrofolate reductase: WS51_15660.
- L-Ornithine <=> L-Proline. L-Ornithine <=> L-Proline + Ammonia (R00671, EC 4.3.1.12). Catalysed by ornithine cyclodeaminase: WS51_01570.
- O-Acetyl-L-serine <=> S-Sulfo-L-cysteine. O-Acetyl-L-serine + Thiosulfate <=> S-Sulfo-L-cysteine + Acetate (R03132, EC 2.5.1.144). Catalysed by S-sulfo-L-cysteine synthase (O-acetyl-L-serine-dependent): WS51_15525.
- Naringenin <=> Naringenin 7-O-beta-D-glucoside. Naringenin 7-O-beta-D-glucoside + H2O <=> Naringenin + beta-D-Glucose (R13081, EC 3.2.1.21). Catalysed by beta-glucosidase: WS51_04340.
- (S)-4-Hydroxymandelonitrile <=> Dhurrin. Dhurrin + H2O <=> (S)-4-Hydroxymandelonitrile + beta-D-Glucose (R10035, EC 3.2.1.21). Catalysed by beta-glucosidase: WS51_04340.
- Galactosylceramide <=> Sulfatide. Sulfatide + H2O <=> Galactosylceramide + Sulfate (R04856, EC 3.1.6.1). Catalysed by arylsulfatase: WS51_01445.
- Reduced FMN <=> FMN. Reduced FMN + NADP+ <=> FMN + NADPH + H+ (R05706, EC 1.5.1.38). Catalysed by FMN reductase: WS51_09060.
- Reduced FMN <=> Dimethylbenzimidazole. Reduced FMN + Oxygen <=> Dimethylbenzimidazole + D-Erythrose 4-phosphate + H2O (R09083, EC 1.13.11.79). Catalysed by 5,6-dimethylbenzimidazole synthase: WS51_14400.
- Reduced FMN <=> Prenylated FMNH2. Dimethylallyl phosphate + Reduced FMN <=> Prenylated FMNH2 + Orthophosphate (R11225, EC 2.5.1.129). Catalysed by flavin prenyltransferase: WS51_12885.
- 2-Hydroxyhepta-2,4-dienedioate <=> 2,4-Dihydroxyhept-2-enedioate. 2-Hydroxyhepta-2,4-dienedioate + H2O <=> 2,4-Dihydroxyhept-2-enedioate (R06897, EC 4.2.1.-). Catalysed by 2-oxo-hept-3-ene-1,7-dioate hydratase: WS51_04545.
- 2-Oxohept-3-enedioate <=> 2,4-Dihydroxyhept-2-enedioate. 2-Oxohept-3-enedioate + H2O <=> 2,4-Dihydroxyhept-2-enedioate (R04132, EC 4.2.1.-). Catalysed by 2-oxo-hept-3-ene-1,7-dioate hydratase: WS51_04545.
- L-Ribulose 5-phosphate <=> L-Ribulose. ATP + L-Ribulose <=> ADP + L-Ribulose 5-phosphate (R02439, EC 2.7.1.16). Catalysed by ribulokinase: WS51_07420.
- Methylamine <=> Formaldehyde. Methylamine + H2O + 2 Amicyanin <=> Formaldehyde + Ammonia + 2 Reduced amicyanin + 2 H+ (R00606, EC 1.4.9.1). Catalysed by methylamine dehydrogenase light chain: WS51_08585; methylamine dehydrogenase heavy chain: WS51_08600.
- Formaldehyde <=> Formate. Formaldehyde + NAD+ + H2O <=> Formate + NADH + H+ (R00604, EC 1.2.1.46). Catalysed by glutathione-independent formaldehyde dehydrogenase: WS51_08735.
- S-(Hydroxymethyl)glutathione <=> S-Formylglutathione. S-(Hydroxymethyl)glutathione + NAD+ <=> S-Formylglutathione + NADH + H+ (R06983, EC 1.1.1.284). Catalysed by S-(hydroxymethyl)glutathione dehydrogenase / alcohol dehydrogenase: WS51_28960.
- S-Formylglutathione <=> Formate. S-Formylglutathione + H2O <=> Formate + Glutathione (R00527, EC 3.1.2.12). Catalysed by S-formylglutathione hydrolase: WS51_23445.
- 5,6,7,8-Tetrahydromethanopterin + Formaldehyde <=> 5,10-Methylenetetrahydromethanopterin. 5,6,7,8-Tetrahydromethanopterin + Formaldehyde <=> 5,10-Methylenetetrahydromethanopterin + H2O (R08058, EC 4.2.1.147). Catalysed by 5,6,7,8-tetrahydromethanopterin hydro-lyase: WS51_00910.
- D-Galacturonate <=> D-Galactaro-1,5-lactone. D-Galacturonate + NAD+ <=> D-Galactaro-1,5-lactone + NADH + H+ (R10841, EC 1.1.1.203). Catalysed by uronate dehydrogenase: WS51_01235.
- D-Galactaro-1,5-lactone <=> D-Galactaro-1,4-lactone (R10846, EC 5.4.1.4). Catalysed by D-galactarolactone isomerase: WS51_01410.
- Molybdoenzyme molybdenum cofactor <=> Guanylyl molybdenum cofactor. Molybdoenzyme molybdenum cofactor + GTP <=> Guanylyl molybdenum cofactor + Diphosphate (R11581, EC 2.7.7.77). Catalysed by molybdenum cofactor guanylyltransferase: WS51_15795.
- Molybdoenzyme molybdenum cofactor <=> Cytidylyl molybdenum cofactor. Molybdoenzyme molybdenum cofactor + CTP <=> Cytidylyl molybdenum cofactor + Diphosphate (R11582, EC 2.7.7.76). Catalysed by molybdenum cofactor cytidylyltransferase: WS51_07410.
- 5-Oxoproline <=> L-Glutamate. ATP + 5-Oxoproline + 2 H2O <=> ADP + Orthophosphate + L-Glutamate (R00251, EC 3.5.2.9). Catalysed by 5-oxoprolinase (ATP-hydrolysing): WS51_01480; 5-oxoprolinase (ATP-hydrolysing) subunit A: WS51_25540; 5-oxoprolinase (ATP-hydrolysing) subunit B: WS51_25530; 5-oxoprolinase (ATP-hydrolysing) subunit C: WS51_25535.
- Propanoate <=> Propanoyl-CoA. ATP + Propanoate + CoA <=> AMP + Diphosphate + Propanoyl-CoA (R00925, EC 6.2.1.1). Catalysed by acetyl-CoA synthetase: WS51_08135, WS51_16915, WS51_21320, WS51_27940, WS51_29345, WS51_29895.
- Propanoate <=> Propanoyl phosphate. ATP + Propanoate <=> ADP + Propanoyl phosphate (R01353, EC 2.7.2.1). Catalysed by acetate kinase: WS51_27720.
- D-Tagatose 6-phosphate <=> D-Tagatose 1,6-bisphosphate. D-Tagatose 6-phosphate + ATP <=> D-Tagatose 1,6-bisphosphate + ADP (R03236, EC 2.7.1.11). Catalysed by 6-phosphofructokinase 2: WS51_27835.
- D-Tagatose 1,6-bisphosphate <=> D-Glyceraldehyde 3-phosphate. D-Tagatose 1,6-bisphosphate <=> Glycerone phosphate + D-Glyceraldehyde 3-phosphate (R01069, EC 4.1.2.40). Catalysed by D-tagatose-1,6-bisphosphate aldolase subunit GatZ/KbaZ: WS51_23405.
- D-Tagatose 6-phosphate <=> D-Tagatose 1,6-bisphosphate. CTP + D-Tagatose 6-phosphate <=> CDP + D-Tagatose 1,6-bisphosphate (R03237, EC 2.7.1.11). Catalysed by 6-phosphofructokinase 2: WS51_27835.
- D-Tagatose 6-phosphate <=> D-Tagatose 1,6-bisphosphate. UTP + D-Tagatose 6-phosphate <=> UDP + D-Tagatose 1,6-bisphosphate (R03238, EC 2.7.1.11). Catalysed by 6-phosphofructokinase 2: WS51_27835.
- D-Tagatose 6-phosphate <=> D-Tagatose 1,6-bisphosphate. ITP + D-Tagatose 6-phosphate <=> IDP + D-Tagatose 1,6-bisphosphate (R03239, EC 2.7.1.11). Catalysed by 6-phosphofructokinase 2: WS51_27835.
- myo-Inositol 4-phosphate <=> myo-Inositol. myo-Inositol 4-phosphate + H2O <=> myo-Inositol + Orthophosphate (R01186, EC 3.1.3.25). Catalysed by myo-inositol-1(or 4)-monophosphatase: WS51_20780.
- 4-Aminobutyraldehyde <=> 4-Aminobutanoate. 4-Aminobutyraldehyde + NADP+ + H2O <=> 4-Aminobutanoate + NADPH + H+ (R01986, EC 1.2.1.3). Catalysed by aldehyde dehydrogenase (NAD+): WS51_01145, WS51_19250, WS51_22345, WS51_28700.
- 4-Aminobutyraldehyde <=> 4-Aminobutanoate. 4-Aminobutyraldehyde + NAD+ + H2O <=> 4-Aminobutanoate + NADH + H+ (R02549, EC 1.2.1.3). Catalysed by aldehyde dehydrogenase (NAD+): WS51_01145, WS51_19250, WS51_22345, WS51_28700.
- Putrescine <=> N-Acetylputrescine. Acetyl-CoA + Putrescine <=> CoA + N-Acetylputrescine (R01154, EC 2.3.1.57). Catalysed by diamine N-acetyltransferase: WS51_26205.
- Putrescine <=> 4-Aminobutyraldehyde. Putrescine + Pyruvate <=> 4-Aminobutyraldehyde + L-Alanine (R08714, EC 2.6.1.113). Catalysed by putrescine---pyruvate transaminase: WS51_07255, WS51_21185, WS51_25285.
- 5-Hydroxy-N-formylkynurenine <=> 5-Hydroxykynurenine. 5-Hydroxy-N-formylkynurenine + H2O <=> 5-Hydroxykynurenine + Formate (R04911, EC 3.5.1.9). Catalysed by arylformamidase: WS51_19015; arylformamidase: WS51_23325.
- 3,4-Dihydroxymandelaldehyde <=> 3,4-Dihydroxyphenylethyleneglycol. 3,4-Dihydroxyphenylethyleneglycol + NAD+ <=> 3,4-Dihydroxymandelaldehyde + NADH + H+ (R04880, EC 1.1.1.1). Catalysed by S-(hydroxymethyl)glutathione dehydrogenase / alcohol dehydrogenase: WS51_28960; alcohol dehydrogenase, propanol-preferring: WS51_05475, WS51_08530, WS51_19265, WS51_27685.
- Creatinine <=> N-Methylhydantoin. Creatinine + H2O <=> N-Methylhydantoin + Ammonia (R02922, EC 3.5.4.21). Catalysed by cytosine/creatinine deaminase: WS51_04960.
- L-Glutamate 5-semialdehyde <=> L-Glutamate. L-Glutamate 5-semialdehyde + NAD+ + H2O <=> L-Glutamate + NADH + H+ (R00245, EC 1.2.1.88). Catalysed by RHH-type transcriptional regulator, proline utilization regulon repressor / proline dehydrogenase / delta 1-pyrroline-5-carboxylate dehydrogenase: putA.
- Parapyruvate <=> Pyruvate. Parapyruvate <=> 2 Pyruvate (R00008, EC 4.1.3.17). Catalysed by 4-hydroxy-4-methyl-2-oxoglutarate aldolase: WS51_29475.
- Galactitol <=> D-Tagatose. Galactitol + NAD+ <=> D-Tagatose + NADH + H+ (R02928, EC 1.1.1.16). Catalysed by galactitol 2-dehydrogenase / sorbitol dehydrogenase: WS51_23415.
- sn-Glycerol 3-phosphate <=> Glycerone phosphate. sn-Glycerol 3-phosphate + NAD+ <=> Glycerone phosphate + NADH + H+ (R00842, EC 1.1.1.94). Catalysed by glycerol-3-phosphate dehydrogenase (NAD(P)+): WS51_24620.
- sn-Glycerol 3-phosphate <=> Glycerone phosphate. sn-Glycerol 3-phosphate + NADP+ <=> Glycerone phosphate + NADPH + H+ (R00844, EC 1.1.1.94). Catalysed by glycerol-3-phosphate dehydrogenase (NAD(P)+): WS51_24620.
- sn-Glycerol 3-phosphate <=> Glycerol. ATP + Glycerol <=> ADP + sn-Glycerol 3-phosphate (R00847, EC 2.7.1.30). Catalysed by glycerol kinase: glpK (WS51_23805).
- sn-Glycerol 3-phosphate <=> Glycerone phosphate. sn-Glycerol 3-phosphate + FAD <=> Glycerone phosphate + FADH2 (R00848, EC 1.1.5.3). Catalysed by glycerol-3-phosphate dehydrogenase: WS51_23800; glycerol-3-phosphate dehydrogenase subunit C: WS51_02555.
- sn-Glycerol 3-phosphate <=> 1-Acyl-sn-glycerol 3-phosphate. Acyl phosphate + sn-Glycerol 3-phosphate <=> 1-Acyl-sn-glycerol 3-phosphate + Orthophosphate (R12241, EC 2.3.1.275). Catalysed by acyl phosphate:glycerol-3-phosphate acyltransferase: WS51_23225.
- 1,2-Diacyl-sn-glycerol <=> Phosphatidate. ATP + 1,2-Diacyl-sn-glycerol <=> ADP + Phosphatidate (R02240, EC 2.7.1.107). Catalysed by diacylglycerol kinase (ATP): WS51_21740.
- N-Acetyl-D-glucosamine 6-phosphate <=> D-Glucosamine 6-phosphate. N-Acetyl-D-glucosamine 6-phosphate + H2O <=> D-Glucosamine 6-phosphate + Acetate (R02059, EC 3.5.1.25). Catalysed by N-acetylglucosamine-6-phosphate deacetylase: WS51_24480.
- 1-Aminocyclopropane-1-carboxylate <=> 2-Oxobutanoate. 1-Aminocyclopropane-1-carboxylate + H2O <=> 2-Oxobutanoate + Ammonia (R00997, EC 3.5.99.7). Catalysed by 1-aminocyclopropane-1-carboxylate deaminase: WS51_00815.
- Globotriaosylceramide <=> Globoside. H2O + Globoside <=> N-Acetyl-D-galactosamine + Globotriaosylceramide (R05963, EC 3.2.1.52). Catalysed by hexosaminidase: WS51_24460.
- GM3 <=> GM2. GM2 + H2O <=> GM3 + N-Acetyl-D-galactosamine (R06004, EC 3.2.1.52). Catalysed by hexosaminidase: WS51_24460.
- Ethanolamine <=> Acetaldehyde. Ethanolamine <=> Acetaldehyde + Ammonia (R00749, EC 4.3.1.7). Catalysed by ethanolamine ammonia-lyase large subunit: WS51_11460; ethanolamine ammonia-lyase small subunit: WS51_11465.
- CDP-diacylglycerol <=> Phosphatidylglycerophosphate. CDP-diacylglycerol + sn-Glycerol 3-phosphate <=> CMP + Phosphatidylglycerophosphate (R01801, EC 2.7.8.5). Catalysed by CDP-diacylglycerol---glycerol-3-phosphate 3-phosphatidyltransferase: WS51_15970.
- Phosphatidylglycerophosphate <=> Phosphatidylglycerol. Phosphatidylglycerophosphate + H2O <=> Phosphatidylglycerol + Orthophosphate (R02029, EC 3.1.3.27). Catalysed by phosphatidylglycerophosphatase A: WS51_13490.
- Cardiolipin <=> Phosphatidylglycerol. 2 Phosphatidylglycerol <=> Cardiolipin + Glycerol (R07390, EC 2.7.8.-). Catalysed by cardiolipin synthase A/B: WS51_20505, WS51_23990.
- Cardiolipin <=> Phosphatidylglycerol. Phosphatidylglycerol + Phosphatidylethanolamine <=> Cardiolipin + Ethanolamine (R11062, EC 2.7.8.-). Catalysed by cardiolipin synthase C: WS51_02940, WS51_24120.
- D-Glucose 6-phosphate <=> D-Glucose. ATP + D-Glucose <=> ADP + D-Glucose 6-phosphate (R00299, EC 2.7.1.2). Catalysed by glucokinase: WS51_15030.
- D-Glucose 6-phosphate <=> D-Fructose 6-phosphate (R00771, EC 5.3.1.9). Catalysed by glucose-6-phosphate isomerase: WS51_19970.
- D-Ornithine <=> 5-Amino-2-oxopentanoic acid. D-Ornithine + 2-Oxo acid <=> 5-Amino-2-oxopentanoic acid + D-Amino acid (R02459, EC 2.6.1.21). Catalysed by D-alanine transaminase: WS51_24805.
- Lactosylceramide sulfate <=> Gangliotriaosylceramide-II3 sulfate. Gangliotriaosylceramide-II3 sulfate + H2O <=> Lactosylceramide sulfate + N-Acetyl-D-galactosamine (R12963, EC 3.2.1.52). Catalysed by hexosaminidase: WS51_24460.
- Glutathione <=> Cys-Gly. Glutathione + H2O <=> Cys-Gly + L-Glutamate (R00494, EC 3.4.19.13). Catalysed by gamma-glutamyltranspeptidase / glutathione hydrolase: WS51_04220, WS51_07110, WS51_23780, WS51_24760.
- Cys-Gly <=> Glycine + L-Cysteine. Cys-Gly + H2O <=> L-Cysteine + Glycine (R00899, EC 3.4.11.1, 3.4.11.2). Catalysed by leucyl aminopeptidase: WS51_22600; aminopeptidase N: WS51_12825, pepN (WS51_15320).
- Glutathione <=> (5-L-Glutamyl)-L-amino acid. Glutathione + L-Amino acid <=> Cys-Gly + (5-L-Glutamyl)-L-amino acid (R01262, EC 2.3.2.2). Catalysed by gamma-glutamyltranspeptidase / glutathione hydrolase: WS51_04220, WS51_07110, WS51_23780, WS51_24760.
- Glutathione <=> R-S-Glutathione. RX + Glutathione <=> Halide + R-S-Glutathione (R03522, EC 2.5.1.18). Catalysed by glutathione S-transferase: WS51_01175, WS51_01540, WS51_01975, WS51_02180, WS51_03165, WS51_09955, WS51_10040, WS51_11885, WS51_21510, WS51_25045, WS51_25505, WS51_26715.
- R-S-Glutathione <=> R-S-Cysteinylglycine. R-S-Glutathione + H2O <=> R-S-Cysteinylglycine + L-Glutamate (R03916, EC 2.3.2.2). Catalysed by gamma-glutamyltranspeptidase / glutathione hydrolase: WS51_04220, WS51_07110, WS51_23780, WS51_24760.
- R-S-Cysteinylglycine <=> S-Substituted L-cysteine. R-S-Cysteinylglycine + H2O <=> S-Substituted L-cysteine + Glycine (R04951, EC 3.4.11.1, 3.4.11.2). Catalysed by leucyl aminopeptidase: WS51_22600; aminopeptidase N: WS51_12825, pepN.
- Glutathione disulfide <=> Glutathione. 2 Glutathione + NADP+ <=> Glutathione disulfide + NADPH + H+ (R00115, EC 1.8.1.7). Catalysed by glutathione reductase (NADPH): WS51_25325.
- Glutathione <=> 5-Oxoproline + Cys-Gly. Glutathione <=> Cys-Gly + 5-Oxoproline (R11861, EC 4.3.2.7). Catalysed by glutathione-specific gamma-glutamylcyclotransferase: WS51_23855.
- Glutathione disulfide <=> Glutathione. Hydrogen peroxide + 2 Glutathione <=> Glutathione disulfide + 2 H2O (R00274, EC 1.11.1.9). Catalysed by glutathione peroxidase: WS51_20510.
- Glutathione disulfide <=> Glutathione. 2 Glutathione + ROOH <=> Glutathione disulfide + H2O + ROH (R12578, EC 1.11.1.27). Catalysed by glutaredoxin/glutathione-dependent peroxiredoxin: WS51_13190.
- L-Fucose <=> L-Fucono-1,5-lactone. L-Fucose + NAD+ <=> L-Fucono-1,5-lactone + NADH + H+ (R08926, EC 1.1.1.122). Catalysed by D-threo-aldose 1-dehydrogenase: WS51_30150.
- L-Fucono-1,5-lactone <=> L-Fuconate. L-Fucono-1,5-lactone + H2O <=> L-Fuconate (R10689, EC 3.1.1.120). Catalysed by L-fucono-1,5-lactonase: WS51_08415, WS51_30155.
- Nitroalkane <=> Nitrite. Ethylnitronate + Oxygen + Reduced FMN <=> Acetaldehyde + Nitrite + FMN + H2O (R00025, EC 1.13.12.16). Catalysed by nitronate monooxygenase: WS51_11790, WS51_19035, WS51_19245, WS51_25155.
- Peptide <=> L-Proline. Peptide + H2O <=> L-Proline + Peptide (R00135, EC 3.4.11.5). Catalysed by proline iminopeptidase: WS51_03900, WS51_29300.
- Pyridoxal <=> Pyridoxal phosphate. Pyridoxal phosphate + H2O <=> Pyridoxal + Orthophosphate (R00173, EC 3.1.3.74). Catalysed by sugar-phosphatase / pyridoxal phosphatase: WS51_11635.
- (R)-Malate <=> Pyruvate. (R)-Malate + NAD+ <=> Pyruvate + CO2 + NADH + H+ (R00215, EC 1.1.1.83). Catalysed by tartrate dehydrogenase/decarboxylase / D-malate dehydrogenase: WS51_00050.
- 4-Carboxy-4-hydroxy-2-oxoadipate <=> Oxaloacetate. 4-Carboxy-4-hydroxy-2-oxoadipate <=> Oxaloacetate + Pyruvate (R00350, EC 4.1.3.17). Catalysed by 4-hydroxy-4-methyl-2-oxoglutarate aldolase: WS51_29475.
- 4-Hydroxy-2-oxoglutarate <=> Glyoxylate. 4-Hydroxy-2-oxoglutarate <=> Pyruvate + Glyoxylate (R00470, EC 4.1.3.42). Catalysed by 2-dehydro-3-deoxyphosphogluconate aldolase / (4S)-4-hydroxy-2-oxoglutarate aldolase: WS51_13630.
- L-Asparagine <=> L-Aspartate. L-Asparagine + H2O <=> L-Aspartate + Ammonia (R00485, EC 3.5.1.1). Catalysed by L-asparaginase: WS51_19800; L-asparaginase / beta-aspartyl-peptidase: WS51_04140.
- Nitrile <=> Ammonia. Nitrile + 2 H2O <=> Carboxylate + Ammonia (R00540, EC 3.5.5.1). Catalysed by nitrilase: WS51_13830.
- L-Asparagine <=> L-Aspartate. ATP + L-Aspartate + L-Glutamine + H2O <=> AMP + Diphosphate + L-Asparagine + L-Glutamate (R00578, EC 6.3.5.4). Catalysed by asparagine synthase (glutamine-hydrolysing): WS51_07535.
- ITP <=> IMP. ITP + H2O <=> IMP + Diphosphate (R00720, EC 3.6.1.66). Catalysed by XTP/dITP diphosphohydrolase: WS51_15195.
- ITP <=> IDP. ATP + IDP <=> ADP + ITP (R00722, EC 2.7.4.6). Catalysed by nucleoside-diphosphate kinase: WS51_19475.
- Ethanol <=> Acetaldehyde. Ethanol + NADP+ <=> Acetaldehyde + NADPH + H+ (R00746, EC 1.1.1.2). Catalysed by alcohol dehydrogenase (NADP+): WS51_25880.
- Ethanol <=> Acetaldehyde. Ethanol + NAD+ <=> Acetaldehyde + NADH + H+ (R00754, EC 1.1.1.1). Catalysed by S-(hydroxymethyl)glutathione dehydrogenase / alcohol dehydrogenase: WS51_28960; alcohol dehydrogenase, propanol-preferring: WS51_05475, WS51_08530, WS51_19265, WS51_27685.
- Mannitol <=> D-Fructose. Mannitol + NAD+ <=> D-Fructose + NADH + H+ (R00868, EC 1.1.1.11). Catalysed by D-arabinitol 4-dehydrogenase: WS51_23365.
- D-Sorbitol <=> D-Fructose. D-Sorbitol + NAD+ <=> D-Fructose + NADH + H+ (R00875, EC 1.1.1.-). Catalysed by galactitol 2-dehydrogenase / sorbitol dehydrogenase: WS51_23415.
- D-Ribose <=> D-Ribose 5-phosphate. ATP + D-Ribose <=> ADP + D-Ribose 5-phosphate (R01051, EC 2.7.1.15). Catalysed by ribokinase: WS51_17540, WS51_18595.
- ADP-ribose <=> D-Ribose 5-phosphate. ADP-ribose + H2O <=> AMP + D-Ribose 5-phosphate (R01054, EC 3.6.1.13, 3.6.1.-). Catalysed by ADP-ribose diphosphatase: WS51_21550.
- Butanal <=> Butanoyl-CoA. Butanal + CoA + NAD+ <=> Butanoyl-CoA + NADH + H+ (R01172, EC 1.2.1.10, 1.2.1.87). Catalysed by acetaldehyde/propanal dehydrogenase: WS51_00565, WS51_05700.
- O-Acetyl-L-homoserine <=> L-Homocysteine. O-Acetyl-L-homoserine + Hydrogen sulfide <=> L-Homocysteine + Acetate (R01287, EC 2.5.1.49). Catalysed by O-acetylhomoserine (thiol)-lyase: WS51_02075.
- Phenyllactate <=> Phenylpyruvate. Phenyllactate + NAD+ <=> Phenylpyruvate + NADH + H+ (R01370, EC 1.1.1.237). Catalysed by hydroxycarboxylate dehydrogenase B: WS51_07850.
- Phenyllactate <=> Phenylpyruvate. Phenyllactate + NADP+ <=> Phenylpyruvate + NADPH + H+ (R01371, EC 1.1.1.237). Catalysed by hydroxycarboxylate dehydrogenase B: WS51_07850.
- 5-Methylcytosine <=> Thymine. 5-Methylcytosine + H2O <=> Thymine + Ammonia (R01411, EC 3.5.4.1). Catalysed by cytosine/creatinine deaminase: WS51_04960.
- D-Xylose <=> D-Xylonolactone. D-Xylose + NAD+ <=> D-Xylonolactone + NADH + H+ (R01429, EC 1.1.1.175). Catalysed by D-xylose 1-dehydrogenase: WS51_13470.
- D-Xylonate <=> 2-Dehydro-3-deoxy-D-xylonate. D-Xylonate <=> 2-Dehydro-3-deoxy-D-xylonate + H2O (R02429, EC 4.2.1.82). Catalysed by xylonate dehydratase: WS51_30190.
- D-Xylose <=> D-Xylulose (R01432, EC 5.3.1.5). Catalysed by xylose isomerase: WS51_28855.
- Cob(I)alamin <=> Cobamide coenzyme. ATP + Cob(I)alamin <=> Triphosphate + Cobamide coenzyme (R01492, EC 2.5.1.17). Catalysed by cob(I)alamin adenosyltransferase: WS51_13980; cob(I)alamin adenosyltransferase: WS51_18800.
- Deoxycytidine <=> dCMP. dCMP + H2O <=> Deoxycytidine + Orthophosphate (R01664, EC 3.1.3.5). Catalysed by 5'/3'-nucleotidase: WS51_00725, WS51_19515.
- Pyridoxal <=> Pyridoxine. Pyridoxine + NADP+ <=> Pyridoxal + NADPH + H+ (R01708, EC 1.1.1.65). Catalysed by pyridoxine 4-dehydrogenase: WS51_28795.
- Pyridoxal <=> Pyridoxamine. Pyridoxamine + H2O + Oxygen <=> Pyridoxal + Ammonia + Hydrogen peroxide (R01710, EC 1.4.3.5). Catalysed by pyridoxamine 5'-phosphate oxidase: WS51_01365, WS51_23285.
- Pyridoxal <=> Pyridoxine. Pyridoxine + Oxygen <=> Pyridoxal + Hydrogen peroxide (R01711, EC 1.4.3.5). Catalysed by pyridoxamine 5'-phosphate oxidase: WS51_01365, WS51_23285.
- (R)-S-Lactoylglutathione <=> (R)-Lactate. (R)-S-Lactoylglutathione + H2O <=> Glutathione + (R)-Lactate (R01736, EC 3.1.2.6). Catalysed by hydroxyacylglutathione hydrolase: WS51_11830, WS51_16770.
- 2-Keto-D-gluconic acid <=> D-Gluconic acid. D-Gluconic acid + NADP+ <=> 2-Keto-D-gluconic acid + NADPH + H+ (R01739, EC 1.1.1.215). Catalysed by glyoxylate/hydroxypyruvate/2-ketogluconate reductase: WS51_15770, WS51_19130.
- 2-Keto-D-gluconic acid <=> D-Gluconic acid. D-Gluconic acid + FAD <=> 2-Keto-D-gluconic acid + FADH2 (R01741, EC 1.1.99.3). Catalysed by gluconate 2-dehydrogenase alpha chain: WS51_04485; gluconate 2-dehydrogenase gamma chain: WS51_04480; gluconate 2-dehydrogenase (acceptor) , cytochrome c subunit: WS51_04490, WS51_05255.
- O-Acetyl-L-homoserine <=> L-Homoserine. Acetyl-CoA + L-Homoserine <=> CoA + O-Acetyl-L-homoserine (R01776, EC 2.3.1.31). Catalysed by homoserine O-acetyltransferase/O-succinyltransferase: metX.
- Quinate <=> 3-Dehydroquinate. Quinate + NAD+ <=> 3-Dehydroquinate + NADH + H+ (R01872, EC 1.1.1.24). Catalysed by quinate/shikimate dehydrogenase (NAD+): WS51_09460.
- D-Glucosamine <=> D-Glucosamine 6-phosphate. ATP + D-Glucosamine <=> ADP + D-Glucosamine 6-phosphate (R01961, EC 2.7.1.8). Catalysed by glucosamine kinase: WS51_11630.
- O-Acetyl-L-homoserine <=> L-Homocysteine. O-Acetyl-L-homoserine + Thiosulfate + Thioredoxin + H+ <=> L-Homocysteine + Sulfite + Thioredoxin disulfide + Acetate (R02026). Catalysed by O-acetylhomoserine (thiol)-lyase: WS51_02075.
- Imidazole-4-acetaldehyde <=> Imidazole-4-acetate. Imidazole-4-acetaldehyde + NAD+ + H2O <=> Imidazole-4-acetate + NADH + H+ (R04065, EC 1.2.1.3). Catalysed by aldehyde dehydrogenase (NAD+): WS51_01145, WS51_19250, WS51_22345, WS51_28700.
- (S)-Lactaldehyde <=> (S)-Lactate. (S)-Lactaldehyde + NAD+ + H2O <=> (S)-Lactate + NADH + H+ (R01446, EC 1.2.1.22). Catalysed by lactaldehyde dehydrogenase / glycolaldehyde dehydrogenase: WS51_00875.
- Nicotinamide-beta-riboside <=> Nicotinamide D-ribonucleotide. Nicotinamide D-ribonucleotide + H2O <=> Nicotinamide-beta-riboside + Orthophosphate (R02323, EC 3.1.3.5). Catalysed by 5'/3'-nucleotidase: WS51_00725, WS51_19515.
- Nicotinamide D-ribonucleotide <=> NAD+. ATP + Nicotinamide D-ribonucleotide <=> Diphosphate + NAD+ (R00137, EC 2.7.7.1, 2.7.7.18). Catalysed by nicotinate-nucleotide adenylyltransferase: WS51_21870; bifunctional NMN adenylyltransferase/nudix hydrolase: WS51_07775.
- Nicotinamide D-ribonucleotide <=> Nicotinamide. Nicotinamide D-ribonucleotide + Diphosphate <=> Nicotinamide + 5-Phospho-alpha-D-ribose 1-diphosphate (R01271, EC 2.4.2.12). Catalysed by nicotinamide phosphoribosyltransferase: WS51_07770.
- Nicotinamide D-ribonucleotide <=> Nicotinate D-ribonucleotide. Nicotinamide D-ribonucleotide + H2O <=> Nicotinate D-ribonucleotide + Ammonia (R02322, EC 3.5.1.42). Catalysed by nicotinamide-nucleotide amidase: WS51_13485.
- 2,4-Diketo-3-deoxy-L-fuconate <=> (S)-Lactate. 2,4-Diketo-3-deoxy-L-fuconate + H2O <=> (S)-Lactate + Pyruvate (R10691, EC 3.7.1.26). Catalysed by 2,4-didehydro-3-deoxy-L-rhamnonate hydrolase: WS51_00125, WS51_08445, WS51_10235.
- Deoxycytidine <=> Deoxyuridine. Deoxycytidine + H2O <=> Deoxyuridine + Ammonia (R02485, EC 3.5.4.5). Catalysed by cytidine deaminase: WS51_29950.
- Deoxyuridine <=> dUMP. dUMP + H2O <=> Deoxyuridine + Orthophosphate (R02102, EC 3.1.3.5). Catalysed by 5'/3'-nucleotidase: WS51_00725, WS51_19515.
- Deoxyuridine <=> Uracil. Deoxyuridine + Orthophosphate <=> Uracil + 2-Deoxy-D-ribose 1-phosphate (R02484, EC 2.4.2.4). Catalysed by thymidine phosphorylase: WS51_29945.
- (R)-Lactaldehyde <=> Methylglyoxal. (R)-Lactaldehyde + NAD+ <=> Methylglyoxal + NADH + H+ (R02527, EC 1.1.1.79). Catalysed by glyoxylate/hydroxypyruvate reductase: WS51_25120, WS51_28760.
- (R)-S-Lactoylglutathione <=> Methylglyoxal. (R)-S-Lactoylglutathione <=> Glutathione + Methylglyoxal (R02530, EC 4.4.1.5). Catalysed by lactoylglutathione lyase: WS51_23905.
- beta-D-Fructose 6-phosphate <=> alpha-D-Glucose 6-phosphate. alpha-D-Glucose 6-phosphate <=> beta-D-Fructose 6-phosphate (R02740, EC 5.3.1.9). Catalysed by glucose-6-phosphate isomerase: WS51_19970.
- 2-Deoxy-D-ribose 5-phosphate <=> D-Glyceraldehyde 3-phosphate. 2-Deoxy-D-ribose 5-phosphate <=> D-Glyceraldehyde 3-phosphate + Acetaldehyde (R01066, EC 4.1.2.4). Catalysed by deoxyribose-phosphate aldolase: WS51_26500.
- 2-Deoxy-D-ribose 5-phosphate <=> Deoxyribose. 2-Deoxy-D-ribose 5-phosphate + ADP <=> Deoxyribose + ATP (R02750, EC 2.7.1.15, 2.7.1.229). Catalysed by ribokinase: WS51_17540, WS51_18595; deoxyribokinase: WS51_26515.
- 3-Oxoacyl-[acyl-carrier protein] <=> (3R)-3-Hydroxyacyl-[acyl-carrier protein]. (3R)-3-Hydroxyacyl-[acyl-carrier protein] + NADP+ <=> 3-Oxoacyl-[acyl-carrier protein] + NADPH + H+ (R02767, EC 1.1.1.100). Catalysed by 3-oxoacyl-[acyl-carrier protein] reductase: WS51_01675, fabG, WS51_07350, WS51_17320, WS51_21845, WS51_24140.
- (3R)-3-Hydroxyacyl-[acyl-carrier protein] <=> trans-2,3-Dehydroacyl-[acyl-carrier protein]. (3R)-3-Hydroxyacyl-[acyl-carrier protein] <=> trans-2,3-Dehydroacyl-[acyl-carrier protein] + H2O (R10208, EC 4.2.1.59). Catalysed by 3-hydroxyacyl-[acyl-carrier-protein] dehydratase: fabZ.
- UDP-N-acetylmuramoyl-L-alanine <=> UDP-N-acetylmuramoyl-L-alanyl-D-glutamate. ATP + UDP-N-acetylmuramoyl-L-alanine + D-Glutamate <=> ADP + Orthophosphate + UDP-N-acetylmuramoyl-L-alanyl-D-glutamate (R02783, EC 6.3.2.9). Catalysed by UDP-N-acetylmuramoylalanine--D-glutamate ligase: WS51_13150.
- UDP-N-acetylmuramoyl-L-alanyl-gamma-D-glutamyl-L-lysine <=> UDPMurNAc(oyl-L-Ala-D-gamma-Glu-L-Lys-D-Ala-D-Ala). ATP + UDP-N-acetylmuramoyl-L-alanyl-gamma-D-glutamyl-L-lysine + D-Alanyl-D-alanine <=> ADP + Orthophosphate + UDPMurNAc(oyl-L-Ala-D-gamma-Glu-L-Lys-D-Ala-D-Ala) (R04573, EC 6.3.2.10). Catalysed by UDP-N-acetylmuramoyl-tripeptide--D-alanyl-D-alanine ligase: WS51_13140.
- UDPMurNAc(oyl-L-Ala-D-gamma-Glu-L-Lys-D-Ala-D-Ala) <=> MurAc(oyl-L-Ala-D-gamma-Glu-L-Lys-D-Ala-D-Ala)-diphospho-undecaprenol. UDPMurNAc(oyl-L-Ala-D-gamma-Glu-L-Lys-D-Ala-D-Ala) + di-trans,poly-cis-Undecaprenyl phosphate <=> UMP + MurAc(oyl-L-Ala-D-gamma-Glu-L-Lys-D-Ala-D-Ala)-diphospho-undecaprenol (R05629, EC 2.7.8.13). Catalysed by phospho-N-acetylmuramoyl-pentapeptide-transferase: WS51_13145.
- MurAc(oyl-L-Ala-D-gamma-Glu-L-Lys-D-Ala-D-Ala)-diphospho-undecaprenol <=> Undecaprenyl-diphospho-N-acetylmuramoyl-(N-acetylglucosamine)-L-alanyl-gamma-D-glutamyl-L-lysyl-D-alanyl-D-alanine. MurAc(oyl-L-Ala-D-gamma-Glu-L-Lys-D-Ala-D-Ala)-diphospho-undecaprenol + UDP-N-acetyl-alpha-D-glucosamine <=> Undecaprenyl-diphospho-N-acetylmuramoyl-(N-acetylglucosamine)-L-alanyl-gamma-D-glutamyl-L-lysyl-D-alanyl-D-alanine + UDP (R05662, EC 2.4.1.227). Catalysed by UDP-N-acetylglucosamine--N-acetylmuramyl-(pentapeptide) pyrophosphoryl-undecaprenol N-acetylglucosamine transferase: WS51_13160.
